One subsystem of AGORA2 Escherichia coli KTE4, a genome-scale metabolic model of Escherichia coli KTE4, version 2.01: 21 reactions and 22 genes.

1. acetyl-CoA C-acyltransferase (butanoyl-CoA) (r), EC 2.3.1.16
   Acetyl-CoA + Butanoyl-CoA <=> 3-Oxohexanoyl-CoA + CoA  (cytosol)
   Genes: (WCC_RS02765 or WP_000531977.1 or WP_000438747.1 or WCC_RS10835) or (WCC_RS08335 or WCC_RS02765 or WP_000656017.1 or WP_000786536.1 or WCC_RS11395 or WCC_RS10835)

2. acetyl-CoA C-acyltransferase (hexanoyl-CoA) (r), EC 2.3.1.16
   Acetyl-CoA + Hexanoyl-CoA (n-C6:0CoA) <=> 3-Oxooctanoyl-CoA + CoA  (cytosol)
   Genes: WCC_RS10835 or WP_000438747.1 or WP_000531977.1 or WCC_RS02765

3. acetyl-CoA C-acyltransferase (octanoyl-CoA) (r), EC 2.3.1.16
   Acetyl-CoA + Octanoyl-CoA (n-C8:0CoA) <=> 3-Oxodecanoyl-CoA + CoA  (cytosol)
   Genes: WP_000438747.1 or WP_000531977.1 or WCC_RS02765 or WCC_RS10835

4. acetyl-CoA C-acyltransferase (decanoyl-CoA) (r), EC 2.3.1.16
   Acetyl-CoA + Decanoyl-CoA (n-C10:0CoA) <=> 3-Oxododecanoyl-CoA + CoA  (cytosol)
   Genes: WCC_RS10835 or WCC_RS02765 or WP_000531977.1 or WP_000438747.1

5. acetyl-CoA C-acyltransferase (dodecanoyl-CoA) (r), EC 2.3.1.16
   Acetyl-CoA + Dodecanoyl-CoA (n-C12:0CoA) <=> 3-Oxotetradecanoyl-CoA + CoA  (cytosol)
   Genes: WP_000438747.1 or WP_000531977.1 or WCC_RS02765 or WCC_RS10835

6. acetyl-CoA C-acyltransferase (tetradecanoyl-CoA) (r), EC 2.3.1.16
   Acetyl-CoA + Tetradecanoyl-CoA (n-C14:0CoA) <=> 3-oxopalmitoyl-CoA(4-) + CoA  (cytosol)
   Genes: WP_000531977.1 or WP_000438747.1 or WCC_RS02765 or WCC_RS10835

7. O-Acylcarnitine acylhydrolase
   H2O + O-Acylcarnitine <=> R total + L-Carnitine + H+  (cytosol)
   Genes: WCC_RS18685 or WP_000815414.1

8. crotonobetainyl-CoA: carnitine CoA transferase, EC 2.8.3.21
   L-Carnitine + crotonobetainyl-CoA <=> L-Carnitinyl-CoA + crotonobetaine  (cytosol)
   Genes: WCC_RS21955

9. Butyrobetainyl-CoA conversion to crotonobetainyl-CoA
   gamma-butyrobetainyl-CoA + NAD+ <=> crotonobetainyl-CoA + H+ + NADH  (cytosol)

10. Acylcoa Hydrolase, Cis, Cis-11, 14-Eicosadienoyl Coenzyme A
   cis,cis-11,14-eicosadienoyl-CoA + H2O => CoA + Cis,Cis-11,14-Eicosadienoic Acid + H+  (cytosol)
   Genes: WCC_RS20425 or WCC_RS11745

11. (13Z,16Z)-Docosadi-13,16-enoyl-CoA hydrolase
   (13Z,16Z)-Docosadi-13,16-enoyl-CoA + H2O <=> CoA + 13,16-Docosadienoic acid + 2 H+  (cytosol)
   Genes: WCC_RS11745 or WCC_RS20425

12. fatty-acyl-ACP hydrolase, EC 3.1.2.21
   H2O + Octanoyl-ACP (n-C8:0ACP) => acyl carrier protein + H+ + octanoate (n-C8:0)  (cytosol)
   Genes: WCC_RS20425 or WCC_RS11745

13. Acetyl Coenzyme A Acp Transacylase, EC 2.3.1.38
   acyl carrier protein + Acetyl-CoA <=> Acetyl-ACP + CoA  (cytosol)
   Genes: WCC_RS16975 and WCC_RS16955

14. fatty-acyl-ACP hydrolase
   Decanoyl-ACP (n-C10:0ACP) + H2O <=> acyl carrier protein + caprate + H+  (cytosol)
   Genes: WCC_RS11745 or WCC_RS20425

15. Malonyl Coenzyme A-Acp Transacylase, EC 2.3.1.85
   acyl carrier protein + Malonyl-CoA <=> CoA + Malonyl-[acyl-carrier protein]  (cytosol)
   Genes: WCC_RS16970

16. (3S)-3-Hydroxyacyl-CoA:NAD+ oxidoreductase
   (S)-3-Hydroxyacyl-CoA + NAD+ <=> 3-Oxoacyl-CoA + H+ + NADH  (cytosol)
   Genes: WCC_RS10840 or WCC_RS02760

17. Palmitoyl Coenzyme A Hydrolase, EC 3.1.2.2
   clupanodonyl CoA + H2O => clupanodonic acid + CoA + H+  (cytosol)
   Genes: WCC_RS20425 or WCC_RS11745

18. Palmitoyl Coenzyme A Hydrolase, EC 3.1.2.2
   11Z,14Z,17Z-Eicosatrienoyl Coenzyme A + H2O => 11,14,17-Eicosatrienoic acid + CoA + H+  (cytosol)
   Genes: WCC_RS20425 or WCC_RS11745

19. Palmitoyl Coenzyme A Hydrolase, EC 3.1.2.2
   adrenyl coenzyme A + H2O => adrenic acid + CoA + H+  (cytosol)
   Genes: WCC_RS20425 or WCC_RS11745

20. Palmitoyl-CoA:retinol O-acyltransferase
   O2 + Palmitoyl-CoA (n-C16:0CoA) + All-trans-Retinol => Retinyl Palmitate + CoA + H2O  (cytosol)
   Genes: WP_000086709.1 or WP_000584522.1 or WCC_RS11050

21. (5-Glutamyl)-Peptide:Amino-Acid 5-Glutamyltransferase Arachidonic Acid Metabolism, EC 3.4.19.14
   H2O + leukotriene C4(2-) <=> L-glutamate + Leukotriene D4  (cytosol)
   Genes: WP_000513798.1

Genes: WCC_RS02765, WP_000531977.1, WP_000438747.1, WCC_RS10835, WCC_RS08335, WP_000656017.1, WP_000786536.1, WCC_RS11395, WCC_RS18685, WP_000815414.1, WCC_RS16975, WCC_RS16955, WCC_RS20425, WCC_RS11745, WCC_RS21955, WCC_RS10840, WCC_RS02760, WCC_RS16970, WP_000086709.1, WP_000584522.1, WCC_RS11050, WP_000513798.1

Subsystem: Fatty acid oxidation